bin20.fa_assembly.RAST.mdl (vicru93/Community-scale-metabolic-modelling-in-AD): Histidine metabolism
Organism: an organism or community that the file does not name
10 reactions.
The model file names no subsystems; reactions are grouped by the subsystem or pathway that their identifiers have in BiGG, VMH, KEGG or MetaCyc, so a group may be only a fragment of its pathway.

1. 1-(5-phospho-D-ribosyl)-ATP:diphosphate phospho-alpha-D-ribosyl-transferase (rxn00789_c0), EC 2.4.2.17
   ATP + PRPP → Phosphoribosyl-ATP + PPi + H+  (cytosol)
   Rhea 18476; KEGG R01071; MetaNetX MNXR96132, MNXR139023

2. Phosphoribosyl-ATP pyrophosphohydrolase (rxn02834_c0), EC 3.6.1.31
   H2O + Phosphoribosyl-ATP → PPi + 2 H+ + Phosphoribosyl-AMP  (cytosol)
   Rhea 22831, 22829; KEGG R04035; MetaNetX MNXR103155, MNXR139237

3. 1-(5-phospho-D-ribosyl)-AMP 1,6-hydrolase (rxn02835_c0), EC 3.5.4.19
   Phosphoribosyl-AMP + H2O → phosphoribosylformiminoaicar-phosphate  (cytosol)
   Rhea 20052, 20050; KEGG R04037; MetaNetX MNXR103154

4. N-(5'-Phospho-D-ribosylformimino)-5-amino-1- (5''-phospho-D-ribosyl)-4-imidazolecarboxamide ketol-isomerase (rxn03175_c0), EC 5.3.1.16
   H+ + phosphoribosylformiminoaicar-phosphate → phosphoribulosylformimino-AICAR-phosphate  (cytosol)
   Rhea 15470, 15472; KEGG R04640; MetaNetX MNXR103169

5. Imidazole-glycerol-3-phosphate synthase (rxn03135_c0), EC 4.3.2.10, 4.1.3.-, 2.4.2.-
   L-Glutamine + phosphoribulosylformimino-AICAR-phosphate → D-erythro-imidazol-glycerol-phosphate + AICAR + L-Glutamate + 2 H+  (cytosol)
   Rhea 24795, 24796; KEGG R04558; MetaNetX MNXR100811

6. 5-Amino-2-oxopentanoate:2-oxoglutarate aminotransferase (rxn02320_c0), EC 2.6.1.9
   imidazole acetol-phosphate + L-Glutamate → L-histidinol-phosphate + 2-Oxoglutarate  (cytosol)
   Rhea 23747; KEGG R03243; MetaNetX MNXR95852

7. L-Histidinol-phosphate phosphohydrolase (rxn02160_c0), EC 3.1.3.15
   H2O + L-histidinol-phosphate → L-Histidinol + Phosphate  (cytosol)
   Rhea 14466, 14468; KEGG R03013; MetaNetX MNXR100642

8. L-Histidinol:NAD+ oxidoreductase (rxn02159_c0), EC 1.1.1.23
   NAD + L-Histidinol → L-Histidinal + NADH + H+  (cytosol)
   Rhea 33802, 33800; KEGG R03012; MetaNetX MNXR107887

9. L-Histidinal:NAD+ oxidoreductase (rxn00863_c0), EC 1.1.1.23
   H2O + NAD + L-Histidinal → NADH + 2 H+ + L-Histidine  (cytosol)
   Rhea 33806, 33804; KEGG R01163; MetaNetX MNXR106847

10. D-erythro-1-(Imidazol-4-yl)glycerol 3-phosphate hydro-lyase (rxn02473_c0), EC 4.2.1.19
   D-erythro-imidazol-glycerol-phosphate → H2O + imidazole acetol-phosphate  (cytosol)
   Rhea 11043, 11041; KEGG R03457; MetaNetX MNXR100813